Cell wall biosynthesis in Bacteroides nov ERR1022456
Subsystem of AGORA2 Bacteroides nov ERR1022456, a genome-scale metabolic model of Bacteroides nov ERR1022456, version 2.01. It holds 31 reactions and 20 genes.

reaction | equation | compartment | EC | gene rule | PMID
CDPGLYCGPT: CDP-glycerol polyglycerophosphate glycerophosphotransferase | N-Acetyl-beta-D-mannosaminyl-1,4-N-acetyl-D- glucosaminyldiphosphoundecaprenol + 45 CDPglycerol <-> 45 CMP + 45 H+ + Prenol-45n teichoic acid | cytosol | - | ERR1022456.contigs.RAST.CDS.2292 and unknown gene | -
ALAPGPL: D-alanine-polyphosphoribitol ligase | 45 D-alanine + 45 ATP + Prenol-45n teichoic acid -> 45 AMP + 45 H2O + 45 Diphosphate + Prenol-45n teichoic acid-alanine substituted | cytosol | - | ERR1022456.contigs.RAST.CDS.2076 and unknown genes | -
G1PACT: glucosamine-1-phosphate N-acetyltransferase | Acetyl-CoA + D-Glucosamine 1-phosphate -> N-Acetyl-D-glucosamine 1-phosphate + CoA + H+ | cytosol | 2.3.1.157 | - | -
GLNSP1: glutamine synthetase (uaaAgld) | ATP + Ammonium + Undecaprenyl-diphospho-N-acetylmuramoyl-(N-acetylglucosamine)-L-alanyl-D-glutamyl-L-lysyl-D-alanyl-D-alanine -> ADP + H+ + phosphate + Undecaprenyl-diphospho-N-acetylmuramoyl-(N-acetylglucosamine)-L-alanyl-D-glutaminyl-L-lysyl-D-alanyl-D-alanine | cytosol | 6.3.1.2 | ERR1022456.contigs.RAST.CDS.1835 | -
PGAMT: phosphoglucosamine mutase | D-Glucosamine 1-phosphate <-> D-Glucosamine 6-phosphate | cytosol | 5.4.2.10 | ERR1022456.contigs.RAST.CDS.3942 | -
TDPDRE: DTDP-4-Dehydrorhamnose 3, 5-Epimerase | dTDP-4-dehydro-6-deoxy-alpha-D-glucose(2-) -> dTDP-4-dehydro-6-deoxy-L-mannose(2-) | cytosol | 5.1.3.13 | ERR1022456.contigs.RAST.CDS.3109 | -
TECA5S140: myristoyl-lipoteichoic acid synthesis (n=24), linked, N-acetylglucosamine substituted | Myristoyllipoteichoic acid (n=24), linked, unsubstituted + 24 UDP-N-acetyl-alpha-D-glucosamine(2-) <-> 24 H+ + Myristoyllipoteichoic acid (n=24), linked, N-acetyl-D-glucosamine + 24 UDP | cytosol | 2.7.8.- | ERR1022456.contigs.RAST.CDS.2844 or ERR1022456.contigs.RAST.CDS.257 or ERR1022456.contigs.RAST.CDS.362 or ERR1022456.contigs.RAST.CDS.94 | -
TECA5S160: palmitoyl-lipoteichoic acid synthesis (n=24), linked, N-acetylglucosamine substituted | Palmitoyllipoteichoic acid (n=24), linked, unsubstituted + 24 UDP-N-acetyl-alpha-D-glucosamine(2-) <-> 24 H+ + Palmitoyllipoteichoic acid (n=24), linked, N-acetyl-D-glucosamine + 24 UDP | cytosol | 2.7.8.- | ERR1022456.contigs.RAST.CDS.257 or ERR1022456.contigs.RAST.CDS.362 or ERR1022456.contigs.RAST.CDS.94 or ERR1022456.contigs.RAST.CDS.2844 | -
TECA5S180: stearoyl-lipoteichoic acid synthesis (n=24), linked, N-acetylglucosamine substituted | Stearoyllipoteichoic acid (n=24), linked, unsubstituted + 24 UDP-N-acetyl-alpha-D-glucosamine(2-) <-> 24 H+ + Stearoyllipoteichoic acid (n=24), linked, N-acetyl-D-glucosamine + 24 UDP | cytosol | 2.7.8.- | ERR1022456.contigs.RAST.CDS.362 or ERR1022456.contigs.RAST.CDS.94 or ERR1022456.contigs.RAST.CDS.257 or ERR1022456.contigs.RAST.CDS.2844 | -
TECA5SAI15: anteisopentadecanoyl-lipoteichoic acid synthesis (n=24), linked, N-acetylglucosamine substituted | Anteisopentadecanoyllipoteichoic acid (n=24), linked, unsubstituted + 24 UDP-N-acetyl-alpha-D-glucosamine(2-) <-> Anteisopentadecanoyllipoteichoic acid (n=24), linked, N-acetyl-D-glucosamine + 24 H+ + 24 UDP | cytosol | 2.7.8.- | ERR1022456.contigs.RAST.CDS.2844 or ERR1022456.contigs.RAST.CDS.94 or ERR1022456.contigs.RAST.CDS.362 or ERR1022456.contigs.RAST.CDS.257 | -
TECA5SAI17: anteisoheptadecanoyl-lipoteichoic acid synthesis (n=24), linked, N-acetylglucosamine substituted | Anteisoheptadecanoyllipoteichoic acid (n=24), linked, unsubstituted + 24 UDP-N-acetyl-alpha-D-glucosamine(2-) <-> Anteisoheptadecanoyllipoteichoic acid (n=24), linked, N-acetyl-D-glucosamine + 24 H+ + 24 UDP | cytosol | 2.7.8.- | ERR1022456.contigs.RAST.CDS.257 or ERR1022456.contigs.RAST.CDS.94 or ERR1022456.contigs.RAST.CDS.362 or ERR1022456.contigs.RAST.CDS.2844 | -
TECA5SI14: isotetradecanoyl-lipoteichoic acid synthesis (n=24), linked, N-acetylglucosamine substituted | Isotetradecanoyllipoteichoic acid (n=24), linked, unsubstituted + 24 UDP-N-acetyl-alpha-D-glucosamine(2-) <-> 24 H+ + Isotetradecanoyllipoteichoic acid (n=24), linked, N-acetyl-D-glucosamine + 24 UDP | cytosol | 2.7.8.- | ERR1022456.contigs.RAST.CDS.2844 or ERR1022456.contigs.RAST.CDS.94 or ERR1022456.contigs.RAST.CDS.362 or ERR1022456.contigs.RAST.CDS.257 | -
TECA5SI15: isopentadecanoyl-lipoteichoic acid synthesis (n=24), linked, N-acetylglucosamine substituted | Isopentadecanoyllipoteichoic acid (n=24), linked, unsubstituted + 24 UDP-N-acetyl-alpha-D-glucosamine(2-) <-> 24 H+ + Isopentadecanoyllipoteichoic acid (n=24), linked, N-acetyl-D-glucosamine + 24 UDP | cytosol | 2.7.8.- | ERR1022456.contigs.RAST.CDS.2844 or ERR1022456.contigs.RAST.CDS.257 or ERR1022456.contigs.RAST.CDS.362 or ERR1022456.contigs.RAST.CDS.94 | -
TECA5SI16: isohexadecanoyl-lipoteichoic acid synthesis (n=24), linked, N-acetylglucosamine substituted | Isohexadecanoyllipoteichoic acid (n=24), linked, unsubstituted + 24 UDP-N-acetyl-alpha-D-glucosamine(2-) <-> 24 H+ + Isohexadecanoyllipoteichoic acid (n=24), linked, N-acetyl-D-glucosamine + 24 UDP | cytosol | 2.7.8.- | ERR1022456.contigs.RAST.CDS.2844 or ERR1022456.contigs.RAST.CDS.257 or ERR1022456.contigs.RAST.CDS.362 or ERR1022456.contigs.RAST.CDS.94 | -
TECA5SI17: isoheptadecanoyl-lipoteichoic acid synthesis (n=24), linked, N-acetylglucosamine substituted | Isoheptadecanoyllipoteichoic acid (n=24), linked, unsubstituted + 24 UDP-N-acetyl-alpha-D-glucosamine(2-) <-> 24 H+ + Isoheptadecanoyllipoteichoic acid (n=24), linked, N-acetyl-D-glucosamine + 24 UDP | cytosol | 2.7.8.- | ERR1022456.contigs.RAST.CDS.2844 or ERR1022456.contigs.RAST.CDS.362 or ERR1022456.contigs.RAST.CDS.94 or ERR1022456.contigs.RAST.CDS.257 | -
TEICH45: teichuronic acid n=45 unlinked GalNAc-GlcA repeated | 45 UDP-N-acetyl-D-galactosamine(2-) + 45 UDP-D-glucuronate <-> 45 H+ + teichuronic acid (GlcA + GalNac, 45 repeating unit) + 45 UDP + 45 UMP | cytosol | - | unknown genes and ERR1022456.contigs.RAST.CDS.3376 and ERR1022456.contigs.RAST.CDS.2295 | -
UAPGR: UDP-N-acetylenolpyruvoylglucosamine reductase | H+ + NADPH + UDP-N-acetyl-3-O-(1-carboxyvinyl)-D-glucosamine -> NADP+ + UDP-N-acetylmuramate | cytosol | 1.1.1.158 | ERR1022456.contigs.RAST.CDS.1759 | -
UAMAS: UDP-N-acetylmuramoyl-L-alanine synthetase | L-alanine + ATP + UDP-N-acetylmuramate -> ADP + H+ + phosphate + UDP-N-acetylmuramoyl-L-alanine | cytosol | 6.3.2.8 | ERR1022456.contigs.RAST.CDS.1955 | -
UAMAGS: UDP-N-acetylmuramoyl-L-alanyl-D-glutamate synthetase | ATP + D-Glutamate + UDP-N-acetylmuramoyl-L-alanine -> ADP + H+ + phosphate + UDP-N-acetylmuramoyl-L-alanyl-D-glutamate | cytosol | 6.3.2.9 | ERR1022456.contigs.RAST.CDS.1952 | -
UAAGDS: UDP-N-acetylmuramoyl-L-alanyl-D-glutamyl-meso-2,6-diaminopimelate synthetase | meso-2,6-Diaminoheptanedioate + ATP + UDP-N-acetylmuramoyl-L-alanyl-D-glutamate -> ADP + H+ + phosphate + UDP-N-acetylmuramoyl-L-alanyl-D-gamma-glutamyl-meso-2,6-diaminopimelate | cytosol | 6.3.2.13 | ERR1022456.contigs.RAST.CDS.1950 | -
UGMDDS: UDP-N-acetylmuramoyl-L-alanyl-D-glutamyl-meso-2,6-diaminopimeloyl-D-alanyl-D-alanine synthetase | D-Alanyl-D-alanine + ATP + UDP-N-acetylmuramoyl-L-alanyl-D-gamma-glutamyl-meso-2,6-diaminopimelate -> ADP + H+ + phosphate + UDP-N-acetylmuramoyl-L-alanyl-D-glutamyl-meso-2,6-diaminopimeloyl-D-alanyl-D-alanine | cytosol | 6.3.2.15 | - | -
PAPPT3: phospho-N-acetylmuramoyl-pentapeptide-transferase (meso-2,6-diaminopimelate) | Undecaprenyl phosphate + UDP-N-acetylmuramoyl-L-alanyl-D-glutamyl-meso-2,6-diaminopimeloyl-D-alanyl-D-alanine -> Undecaprenyl-diphospho-N-acetylmuramoyl-L-alanyl-D-glutamyl-meso-2,6-diaminopimeloyl-D-alanyl-D-alanine + UMP | cytosol | 2.7.8.13 | ERR1022456.contigs.RAST.CDS.1951 | -
UAGPT3: UDP-N-acetylglucosamine-N-acetylmuramyl-(pentapeptide)pyrophosphoryl-undecaprenol N-acetylglucosamine transferase | UDP-N-acetyl-alpha-D-glucosamine(2-) + Undecaprenyl-diphospho-N-acetylmuramoyl-L-alanyl-D-glutamyl-meso-2,6-diaminopimeloyl-D-alanyl-D-alanine -> H+ + Undecaprenyl-diphospho-N-acetylmuramoyl-(N-acetylglucosamine)-L-ala-D-glu-meso-2,6-diaminopimeloyl-D-ala-D-ala + UDP | cytosol | 2.4.1.227 | ERR1022456.contigs.RAST.CDS.1954 | -
GLNSP3: glutamine synthetase (uaagmda) | ATP + Ammonium + Undecaprenyl-diphospho-N-acetylmuramoyl-(N-acetylglucosamine)-L-ala-D-glu-meso-2,6-diaminopimeloyl-D-ala-D-ala -> ADP + H+ + phosphate + Undecaprenyl-diphospho-N-acetylmuramoyl-(N-acetylglucosamine)-L-alanyl-D-glutaminyl-meso-2,6-diaminopimeloyl-D-alanyl-D-alanine | cytosol | 6.3.1.2 | ERR1022456.contigs.RAST.CDS.1835 | -
PEPGLY: Peptidoglycan subunit synthesis | Peptidoglycan polymer (n-1 subunits) + H+ + Undecaprenyl-diphospho-N-acetylmuramoyl-(N-acetylglucosamine)-L-ala-D-glu-meso-2,6-diaminopimeloyl-D-ala-D-ala -> Peptidoglycan polymer (n subunits) + CO2 + Undecaprenyl diphosphate | cytosol | - | - | -
UDCPDP: undecaprenyl-diphosphatase | H2O + Undecaprenyl diphosphate -> H+ + phosphate + Undecaprenyl phosphate | cytosol | 3.6.1.27 | ERR1022456.contigs.RAST.CDS.143 | -
ACGAMT: UDP-N-acetylglucosamine:undecaprenylphosphate N-acetylglucosamine -1-phosphate transferase | UDP-N-acetyl-alpha-D-glucosamine(2-) + Undecaprenyl phosphate -> UMP + Undecaprenyl diphospho N-acetyl-glucosamine | cytosol | 2.7.8.33 | ERR1022456.contigs.RAST.CDS.257 or ERR1022456.contigs.RAST.CDS.362 or ERR1022456.contigs.RAST.CDS.94 or ERR1022456.contigs.RAST.CDS.2844 | -
PAPPT2: phospho-N-acetylmuramoyl-pentapeptide-transferase (gamma-glutamate) | UDP-N-acetylmuramoyl-L-alanyl-gamma-D-glutamyl-L-lysyl-D-alanyl-D-alanine + Undecaprenyl phosphate -> Undecaprenyl-diphospho-N-acetylmuramoyl-L-alanyl-gamma-D-glutamyl-L-lysyl-D-alanyl-D-alanine + UMP | cytosol | 2.7.8.13 | ERR1022456.contigs.RAST.CDS.1951 | -
UAGPT2: UDP-N-acetylglucosamine-N-acetylmuramyl-(pentapeptide)pyrophosphoryl-undecaprenol N-acetylglucosamine transferase | Undecaprenyl-diphospho-N-acetylmuramoyl-L-alanyl-gamma-D-glutamyl-L-lysyl-D-alanyl-D-alanine + UDP-N-acetyl-alpha-D-glucosamine(2-) -> H+ + Undecaprenyl-diphospho-N-acetylmuramoyl-(N-acetylglucosamine)-L-alanyl-gamma-D-glutamyl-L-lysyl-D-alanyl-D-alanine + UDP | cytosol | 2.4.1.227 | ERR1022456.contigs.RAST.CDS.1954 | -
GLNSP2: glutamine synthetase (uaaGgla) | ATP + Ammonium + Undecaprenyl-diphospho-N-acetylmuramoyl-(N-acetylglucosamine)-L-alanyl-gamma-D-glutamyl-L-lysyl-D-alanyl-D-alanine -> ADP + H+ + phosphate + Undecaprenyl-diphospho-N-acetylmuramoyl-(N-acetylglucosamine)-L-alanyl-D-isoglutaminyl-L-lysyl-D-alanyl-D-alanine | cytosol | 6.3.1.2 | ERR1022456.contigs.RAST.CDS.1835 | -
UDCPDPS: Undecaprenyl diphosphate synthase | Farnesyl diphosphate + 8 Isopentenyl diphosphate -> 8 Diphosphate + Undecaprenyl diphosphate | cytosol | 2.5.1.31 | ERR1022456.contigs.RAST.CDS.1348 or ERR1022456.contigs.RAST.CDS.423 | -

Genes: ERR1022456.contigs.RAST.CDS.257, ERR1022456.contigs.RAST.CDS.362, ERR1022456.contigs.RAST.CDS.94, ERR1022456.contigs.RAST.CDS.2844, ERR1022456.contigs.RAST.CDS.2076, ERR1022456.contigs.RAST.CDS.2292, ERR1022456.contigs.RAST.CDS.1835, ERR1022456.contigs.RAST.CDS.1951, ERR1022456.contigs.RAST.CDS.3942, ERR1022456.contigs.RAST.CDS.3109, ERR1022456.contigs.RAST.CDS.3376, ERR1022456.contigs.RAST.CDS.2295, ERR1022456.contigs.RAST.CDS.1950, ERR1022456.contigs.RAST.CDS.1954, ERR1022456.contigs.RAST.CDS.1952, ERR1022456.contigs.RAST.CDS.1955, ERR1022456.contigs.RAST.CDS.1759, ERR1022456.contigs.RAST.CDS.143, ERR1022456.contigs.RAST.CDS.1348, ERR1022456.contigs.RAST.CDS.423